AGORA2 Clostridioides difficile QCD 37x79: Heme synthesis
Organism: Clostridioides difficile QCD 37x79
7 reactions and 4 genes.

- Fe2+ + Protoporphyrin => 2 proton + Protoheme in the cytosol. Ferrochelatase, Cytosol, no gene assigned.
- L-Glutamate 1-semialdehyde <=> 5-Amino-4-oxopentanoate in the cytosol. glutamate-1-semialdehyde aminotransferase (EC 5.4.3.8), no gene assigned.
- 2 5-Amino-4-oxopentanoate => 2 Water + proton + Porphobilinogen in the cytosol. Porphobilinogen Synthase (EC 4.2.1.24), encoded by AEC_RS0218890.
- Water + 4 Porphobilinogen => Hydroxymethylbilane + 4 Ammonium in the cytosol. Hydroxymethylbilane Synthase (EC 2.5.1.61, 4.3.1.8), encoded by AEC_RS0218900.
- Hydroxymethylbilane => Water + Uroporphyrinogen III in the cytosol. Uroporphyrinogen-Iii Synthase (EC 4.2.1.75), encoded by AEC_RS0218895.
- 4 proton + Uroporphyrinogen III => 4 Carbon dioxide + Coproporphyrinogen III in the cytosol. Uroporphyrinogen Decarboxylase (Uroporphyrinogen Iii) (EC 4.1.1.37), no gene assigned.
- Coproporphyrinogen III + 2 proton + O2 => 2 Carbon dioxide + 2 Water + Protoporphyrinogen IX in the cytosol. Coproporphyrinogen Oxidase (O2 Required) (EC 1.3.3.3), encoded by AEC_RS0213930.